Cardiolipin Biosynthesis CL(15:0/15:1(11Z)/15:1(9Z)/15:1(9Z)) (PW011502)

Organism: Saccharomyces cerevisiae S288C
Source: YMDB

Reactions of these enzymes among the pathway's metabolites
1. PA(15:0/15:1(11Z)) + Hydrogen Ion + Cytidine triphosphate => Pyrophosphate + CDP-DG(15:0/15:1(11Z)); enzyme: Phosphatidate cytidylyltransferase (CDS1), Phosphatidate cytidylyltransferase, mitochondrial (TAM41)
2. CDP-DG(15:0/15:1(11Z)) + Glycerol 3-phosphate => PGP(15:0/15:1(11Z)) + Hydrogen Ion + Cytidine monophosphate; enzyme: CDP-diacylglycerol--glycerol-3-phosphate 3-phosphatidyltransferase (PGS1)
3. PGP(15:0/15:1(11Z)) + Water => Phosphate + PG(15:0/15:1(11Z)); enzyme: Phosphatidylglycerophosphatase GEP4, mitochondrial (GEP4)
4. PG(15:0/15:1(11Z)) + CDP-DG(15:1(9Z)/15:1(9Z)) => Cytidine monophosphate + Hydrogen Ion + CL(15:0/15:1(11Z)/15:1(9Z)/15:1(9Z)); enzyme: Cardiolipin synthase (CRD1)
5. CL(15:0/15:1(11Z)/15:1(9Z)/15:1(9Z)) => 1-MLCL(0:0/16:0/16:0/16:0); enzyme: Cld1p (N1P9W4)
6. 2-MLCL(16:0/16:0/16:0/0:0) => CL(15:0/15:1(11Z)/15:1(9Z)/15:1(9Z)); enzyme: Taz1p (N1NWI7)

Proteins
Probable 1-acyl-sn-glycerol-3-phosphate acyltransferase (SLC1, YDL052C, P33333); Glycerol-3-phosphate O-acyltransferase 1 (GPT1, YBL011W, P32784); Glycerol-3-phosphate O-acyltransferase 2 (GPT2, YKR067W, P36148); Lysophospholipid acyltransferase (ALE1, YOR175C, Q08548); CDP-diacylglycerol--glycerol-3-phosphate 3-phosphatidyltransferase (PGS1, YCL004W, P25578); Phosphatidate cytidylyltransferase (CDS1, YBR029C, P38221); Cardiolipin synthase (CRD1, YDL142C, Q07560); Lipase 5 (TGL5, YOR081C, Q12043); Lipase 4 (TGL4, YKR089C, P36165); Phosphatidylglycerophosphatase GEP4, mitochondrial (GEP4, YHR100C, P38812); Taz1p (N1NWI7); Cld1p (N1P9W4); Mitochondrial distribution and morphology protein 35 (MDM35, YKL053C-A, O60200); Mitochondrial distribution and morphology protein 10 (MDM10, YAL010C, P18409); Maintenance of mitochondrial morphology protein 1 (MMM1, YLL006W, P41800); Mitochondrial distribution and morphology protein 34 (MDM34, YGL219C, P53083); Phosphatidate cytidylyltransferase, mitochondrial (TAM41, YGR046W, P53230); Protein UPS1, mitochondrial (UPS1, YLR193C, Q05776); Lysophosphatidic acid:oleoyl-CoA acyltransferase 1 (LOA1, YPR139C, Q06508); Mitochondrial distribution and morphology protein 12 (MDM12, YOL009C, Q92328)

Metabolites
Coenzyme A; Glycerol 3-phosphate; Pyrophosphate; LPA(16:0/0:0); Cytidine triphosphate; Palmityl-CoA; Dihydroxyacetone phosphate; Cytidine monophosphate; NADPH; NADP; hexadec-2-enoyl-CoA; palmitoyl-CoA; hydron; water; phosphate; PA(16:0/16:1(9Z)); CL(15:0/15:1(11Z)/15:1(9Z)/15:1(9Z)); 1-MLCL(0:0/16:0/16:0/16:0); 2-MLCL(16:0/16:0/16:0/0:0); CDP-DG(15:0/15:1(11Z)); CDP-DG(15:1(9Z)/15:1(9Z)); PA(15:0/15:1(11Z)); PGP(15:0/15:1(11Z)); PG(15:0/15:1(11Z)); Glycerone phosphate